Path2Models BMID000000141843: Thiamine metabolism
Organism: Clostridium botulinum (strain Loch Maree / Type A3)
14 reactions and 18 genes.
The model assigns no subsystems; reactions are grouped by the KEGG pathway of their KEGG reaction, so a group may be only a fragment of its pathway. Arrows are two-way because the pipeline did not curate directions.

1. ATP:thiamine-diphosphate phosphotransferase (MNXR55955_i), EC 2.7.4.15, 2.7.6.2
   Thiamin triphosphate + ADP ⇌ ATP + Thiamine diphosphate  (intracellular)
   Genes: CLK_1883

2. Thiamin diphosphate phosphohydrolase (MNXR55934_i), EC 3.6.1.15
   H2O + Thiamine diphosphate ⇌ H(+) + thiamine(1+) monophosphate(2-) + phosphate  (intracellular)
   Genes: CLK_2288

3. 2-methyl-4-amino-5-hydroxymethylpyrimidine-diphosphate:4-methyl-5-(2-phosphoethyl)-thiazole 2-methyl-4-aminopyridine-5-methenyltransferase (MNXR55960_i), EC 2.5.1.3
   H(+) + 2-Methyl-4-amino-5-hydroxymethylpyrimidine diphosphate + 4-methyl-5-(2-phosphonatooxyethyl)thiazole(2-) ⇌ diphosphate(3-) + thiamine(1+) monophosphate(2-)  (intracellular)
   Genes: CLK_3652 or MetaCyc_GH05_500_MONOMER

4. ATP:thiamin-phosphate phosphotransferase (MNXR55959_i), EC 2.7.4.16
   ATP + thiamine(1+) monophosphate(2-) ⇌ ADP + Thiamine diphosphate  (intracellular)
   Genes: CLK_2288

5. ATP:thiamine diphosphotransferase (MNXR59170_i), EC 2.7.6.2
   H(+) + AMP + Thiamine diphosphate ⇌ ATP + Thiamine  (intracellular)
   Genes: CLK_1883

6. Thiamin:beta 2-methyl-4-aminopyrimidine-5-methenyltransferase (MNXR59415_i), EC 2.5.1.2
   1-[(4-amino-2-methylpyrimidin-5-yl)methyl]pyridinium + 5-(2-hydroxyethyl)-4-methylthiazole ⇌ pyridine + Thiamine  (intracellular)
   Genes: CLK_0178

7. Thiamin-triphosphate phosphohydrolase (MNXR55944_i), EC 3.6.1.28
   Thiamin triphosphate + H2O ⇌ H(+) + Thiamine diphosphate + phosphate  (intracellular)
   Genes: CLK_1883

8. L-cysteine:[ThiI] sulfurtransferase (MNXR48815_i), EC 2.8.1.7
   L-cysteine zwitterion + [Enzyme]-cysteine ⇌ L-alanine zwitterion + [Enzyme]-S-sulfanylcysteine  (intracellular)
   Genes: CLK_0617 or CLK_1953

9. ATP:4-methyl-5-(2-hydroxyethyl)-thiazole 2-phosphotransferase (MNXR2946_i), EC 2.7.1.50
   H(+) + ADP + 4-methyl-5-(2-phosphonatooxyethyl)thiazole(2-) ⇌ ATP + 5-(2-hydroxyethyl)-4-methylthiazole  (intracellular)
   Genes: CLK_1695 or CLK_3653 or MetaCyc_GH05_501_MONOMER or MetaCyc_GH05_2350_MONOMER

10. ATP:4-amino-2-methyl-5-phosphomethylpyrimidine phosphotransferase (MNXR55840_i), EC 2.7.4.7
   2-Methyl-4-amino-5-hydroxymethylpyrimidine diphosphate + ADP ⇌ ATP + 4-amino-2-methyl-5-phosphonatomethylpyrimidine(2-)  (intracellular)
   Genes: CLK_0179 or CLK_3654 or MetaCyc_GH05_502_MONOMER or MetaCyc_GH05_841_MONOMER

11. ATP:4-amino-5-hydroxymethyl-2-methylpyrimidine 5-phosphotransferase (MNXR2985_i), EC 2.7.1.49
   H(+) + ADP + 4-amino-2-methyl-5-phosphonatomethylpyrimidine(2-) ⇌ ATP + 4-amino-5-hydroxymethyl-2-methylpyrimidine  (intracellular)
   Genes: CLK_0179 or CLK_3654 or MetaCyc_GH05_841_MONOMER

12. R03472 (MNXR15334_i)
   4-amino-5-hydroxymethyl-2-methylpyrimidine ⇌ 5-amino-1-(5-phosphonato-D-ribosyl)imidazol-3-ium  (intracellular)
   Genes: CLK_2303

13. 1-Deoxy-D-xylulose-5-phosphate pyruvate-lyase (carboxylating) (MNXR1819_i), EC 2.2.1.7
   H(+) + pyruvate + D-glyceraldehyde 3-phosphate ⇌ CO(2) + 1-deoxy-D-xylulose 5-phosphate(2-)  (intracellular)
   Genes: CLK_1271 or MetaCyc_GH05_1927_MONOMER

14. 2-(2-carboxy-4-methylthiazol-5-yl)ethyl phosphate isomerase (MNXR19154_i), EC 5.3.99.10
   2-(2-carboxy-4-methylthiazol-5-yl)ethyl phosphate ⇌ (R,Z)- 2-(2-carboxy-4-methylthiazol-5(2H)-ylidene)ethyl phosphate  (intracellular)